One subsystem of Mus musculus (SchroederLabWSU/ecMMU1868-TPS), a genome-scale metabolic model of Mus musculus: 409 reactions and 121 genes (part 2 of 3).

reaction | equation | compartment | EC | gene rule | PMID
Spontaneous reaction | Thiosulfate + H2O + 0.915963 prot_standard → Hydrosulfide + 2 H+ + Sulfate | cytoplasm | - | - | -
Methylsterol Monooxygenase | 14-Demethyllanosterol [endoplasmic_reticulum] + H+ [endoplasmic_reticulum] + NADPH [endoplasmic_reticulum] + 2 Oxygen [endoplasmic_reticulum] + 0.915963 prot_standard [cytoplasm] → 4Alpha-Methylzymosterol-4-Carboxylate [endoplasmic_reticulum] + 2 H2O [endoplasmic_reticulum] + NADP+ [endoplasmic_reticulum] | several | - | - | -
Amylo-1,6-glucosidase, 4-alpha-glucanotransferase EC:3.2.1.33 | D-Glucose + Glycogen, Structure 3 (Glycogenin-7[1,4-Glc]) + 2.51864 prot_E0CX86 → Glycogenin-G7G1 + H2O | cytoplasm | - | Agl | -
Amylo-1,6-glucosidase, 4-alpha-glucanotransferase EC:2.4.1.25 | Glycogenin-G7G1 + 0.407876 prot_E0CX86 → Phosphorylase-Limit Dextrin (Glycogenin-1,6{4[1,4-Glc], 4[1,4-Glc]}) | cytoplasm | - | Agl | -
Acyl-CoA Oxidase | Butanoyl Coenzyme A [mitochondrion] + 0.157809 prot_A0A0J9YVH1 [cytoplasm] + Ubiquinone-10 [mitochondrion] → Crotonoyl Coenzyme A [mitochondrion] + Ubiquinol-10 [mitochondrion] | several | - | Acox3 | -
Acyl-CoA Oxidase | Butanoyl Coenzyme A [mitochondrion] + 5.60607 prot_A2A848 [cytoplasm] + Ubiquinone-10 [mitochondrion] → Crotonoyl Coenzyme A [mitochondrion] + Ubiquinol-10 [mitochondrion] | several | - | Acox1 | -
Alcohol dehydrogenase (methanol) | Methanol + NAD+ + 0.149607 prot_E0CXV3 → Formaldehyde + H+ + NADH | cytoplasm | 1.1.1.244 | Adh1 | -
Alcohol dehydrogenase (methanol) (reversible) | Formaldehyde + H+ + NADH + 1.05683 prot_E0CXV3 → Methanol + NAD+ | cytoplasm | 1.1.1.244 | Adh1 | -
Alcohol dehydrogenase (methanol) | Methanol + NAD+ + 51.0983 prot_Q3UMM7 → Formaldehyde + H+ + NADH | cytoplasm | 1.1.1.244 | Adh7 | -
Alcohol dehydrogenase (methanol) (reversible) | Formaldehyde + H+ + NADH + 8.66276 prot_Q3UMM7 → Methanol + NAD+ | cytoplasm | 1.1.1.244 | Adh7 | -
Alcohol dehydrogenase (methanol) | Methanol + NAD+ + 2.01884 prot_A0A1D5RMB0 → Formaldehyde + H+ + NADH | cytoplasm | 1.1.1.244 | Adh6b | -
Alcohol dehydrogenase (methanol) (reversible) | Formaldehyde + H+ + NADH + 4.78526 prot_A0A1D5RMB0 → Methanol + NAD+ | cytoplasm | 1.1.1.244 | Adh6b | -
Alcohol dehydrogenase (methanol) | Methanol + NAD+ + 5.4916 prot_A0A0G2JDX2 → Formaldehyde + H+ + NADH | cytoplasm | 1.1.1.244 | Adh5 | -
Alcohol dehydrogenase (methanol) (reversible) | Formaldehyde + H+ + NADH + 1.25021 prot_A0A0G2JDX2 → Methanol + NAD+ | cytoplasm | 1.1.1.244 | Adh5 | -
Alcohol dehydrogenase (methanol) | Methanol + NAD+ + 0.216731 prot_Q496S1 → Formaldehyde + H+ + NADH | cytoplasm | 1.1.1.244 | Adh4 | -
Alcohol dehydrogenase (methanol) (reversible) | Formaldehyde + H+ + NADH + 1.24429 prot_Q496S1 → Methanol + NAD+ | cytoplasm | 1.1.1.244 | Adh4 | -
Alcohol dehydrogenase (methanol) | Methanol + NAD+ + 29.922 prot_A0A087WS19 → Formaldehyde + H+ + NADH | cytoplasm | 1.1.1.244 | Adhfe1 | -
Alcohol dehydrogenase (methanol) (reversible) | Formaldehyde + H+ + NADH + 29.922 prot_A0A087WS19 → Methanol + NAD+ | cytoplasm | 1.1.1.244 | Adhfe1 | -
Alcohol dehydrogenase (methanol) | Methanol + NAD+ + 30.2633 prot_A0A494BB38 → Formaldehyde + H+ + NADH | cytoplasm | 1.1.1.244 | Ptgr3 | -
Alcohol dehydrogenase (methanol) (reversible) | Formaldehyde + H+ + NADH + 30.2633 prot_A0A494BB38 → Methanol + NAD+ | cytoplasm | 1.1.1.244 | Ptgr3 | -
Peroxidase (multiple substrates) | Hydrogen Peroxide + Methanol + 47.2507 prot_Q3V1J3 → Formaldehyde + 2 H2O | cytoplasm | 1.11.1.21, 1.11.1.6, 1.11.1.7 | Epx | -
Fldact | Formaldehyde + 0.915963 prot_standard + 5,6,7,8-Tetrahydrofolate → H2O + 5,10-Methylenetetrahydrofolate | cytoplasm | - | - | -
S-(hydroxymethyl)glutathione synthase Methane metabolism EC:4.4.1.22 | Formaldehyde + Reduced Glutathione + 0.915963 prot_standard → Hydroxymethylglutathione | cytoplasm | - | - | -
S-(hydroxymethyl)glutathione synthase Methane metabolism EC:4.4.1.22 (reversible) | Hydroxymethylglutathione + 0.915963 prot_standard → Formaldehyde + Reduced Glutathione | cytoplasm | - | - | -
S-(hydroxymethyl)glutathione dehydrogenase Methane metabolism EC:1.1.1.284 | Hydroxymethylglutathione + NAD+ + 0.328447 prot_A0A0G2JDX2 → S-Formylglutathionate + H+ + NADH | cytoplasm | - | Adh5 | -
S-(hydroxymethyl)glutathione dehydrogenase Methane metabolism EC:1.1.1.284 (reversible) | S-Formylglutathionate + H+ + NADH + 0.201204 prot_A0A0G2JDX2 → Hydroxymethylglutathione + NAD+ | cytoplasm | - | Adh5 | -
Peroxidase (multiple substrates) | Hydrogen Peroxide + Methanol + 15.2439 prot_A0A0A6YXQ7 → Formaldehyde + 2 H2O | cytoplasm | 1.11.1.21, 1.11.1.6, 1.11.1.7 | Prdx6 | -
Band membrane protein-methyltransferase | S-Adenosyl-L-Methionine + Band Membrane Protein (Universal, Erythrocyte --> 2.1,3,4.1) + 0.915963 prot_standard → S-Adenosyl-L-Homocysteine + Band Membrane Protein (Methylated, Universal, Erythrocyte -> 2.1,3,4.1) + H+ | cytoplasm | - | - | -
Band membrane protein-methyltransferase (reversible) | S-Adenosyl-L-Homocysteine + Band Membrane Protein (Methylated, Universal, Erythrocyte -> 2.1,3,4.1) + H+ + 0.915963 prot_standard → S-Adenosyl-L-Methionine + Band Membrane Protein (Universal, Erythrocyte --> 2.1,3,4.1) | cytoplasm | - | - | -
Catechol O-Methyltransferase | S-Adenosyl-L-Methionine + N-Benzoylglycinate + 0.915963 prot_standard → O-Methylhippurate + S-Adenosyl-L-Homocysteine + H+ | cytoplasm | - | - | -
Cyanide sulfurtransferase, mitochondrial | Hydrogen Cyanide [mitochondrion] + 6.24655 prot_Q545S0 [cytoplasm] + Thiosulfate [mitochondrion] → H+ [mitochondrion] + Sulfite [mitochondrion] + Thiocyanate [mitochondrion] | several | 2.8.1.1 | Tst | -
Cyanide sulfurtransferase, mitochondrial (reversible) | H+ [mitochondrion] + 3.7996 prot_Q545S0 [cytoplasm] + Sulfite [mitochondrion] + Thiocyanate [mitochondrion] → Hydrogen Cyanide [mitochondrion] + Thiosulfate [mitochondrion] | several | 2.8.1.1 | Tst | -
D-Glyceraldehyde dehydrogenase | D-Glyceraldehyde + H2O + NAD+ + 3.85825 prot_B1ATI0 → D-Glycerate + 2 H+ + NADH | cytoplasm | 1.2.1.3 | Aldh3a2 | -
D-Glyceraldehyde dehydrogenase (reversible) | D-Glycerate + 2 H+ + NADH + 9.03326 prot_B1ATI0 → D-Glyceraldehyde + H2O + NAD+ | cytoplasm | 1.2.1.3 | Aldh3a2 | -
D-Glyceraldehyde dehydrogenase | D-Glyceraldehyde + H2O + NAD+ + 0.192043 prot_A0A0G2JF60 → D-Glycerate + 2 H+ + NADH | cytoplasm | 1.2.1.3 | Aldh2 | -
D-Glyceraldehyde dehydrogenase (reversible) | D-Glycerate + 2 H+ + NADH + 0.161618 prot_A0A0G2JF60 → D-Glyceraldehyde + H2O + NAD+ | cytoplasm | 1.2.1.3 | Aldh2 | -
D-Glyceraldehyde dehydrogenase | D-Glyceraldehyde + H2O + NAD+ + 0.236844 prot_Q9CZS1 → D-Glycerate + 2 H+ + NADH | cytoplasm | 1.2.1.3 | Aldh1b1 | -
D-Glyceraldehyde dehydrogenase (reversible) | D-Glycerate + 2 H+ + NADH + 0.236844 prot_Q9CZS1 → D-Glyceraldehyde + H2O + NAD+ | cytoplasm | 1.2.1.3 | Aldh1b1 | -
D-Glyceraldehyde dehydrogenase | D-Glyceraldehyde + H2O + NAD+ + 0.2203 prot_A7VL18 → D-Glycerate + 2 H+ + NADH | cytoplasm | 1.2.1.3 | Aldh9a1 | -
D-Glyceraldehyde dehydrogenase (reversible) | D-Glycerate + 2 H+ + NADH + 0.2203 prot_A7VL18 → D-Glyceraldehyde + H2O + NAD+ | cytoplasm | 1.2.1.3 | Aldh9a1 | -
D-Glyceraldehyde dehydrogenase | D-Glyceraldehyde + H2O + NAD+ + 0.0135648 prot_E9Q1G1 → D-Glycerate + 2 H+ + NADH | cytoplasm | 1.2.1.3 | Aldh7a1 | -
D-Glyceraldehyde dehydrogenase (reversible) | D-Glycerate + 2 H+ + NADH + 0.0135648 prot_E9Q1G1 → D-Glyceraldehyde + H2O + NAD+ | cytoplasm | 1.2.1.3 | Aldh7a1 | -
Glycerate kinase | ATP + D-Glycerate + 0.0439167 prot_A0A0R4J1H2 → 3-Phospho-D-Glycerate + ADP + H+ | cytoplasm | 2.7.1.31 | Glyctk | -
Gulonate dehydrogenase | D-Glucuronate + H+ + NADPH + 0.876796 prot_Q3UJW9 → L-Gulonate + NADP+ | cytoplasm | 1.1.1.19, 1.1.1.2 | Akr1a1 | -
Gulonate dehydrogenase (reversible) | L-Gulonate + NADP+ + 0.379509 prot_Q3UJW9 → D-Glucuronate + H+ + NADPH | cytoplasm | 1.1.1.19, 1.1.1.2 | Akr1a1 | -
Beta-Glucuronidase (reversible) | Gama-Carboxyethyl-Hydroxychroman + D-Glucuronate + H+ + 2.48738 prot_Q3UYK1 → Gama-Cehc-Glucuronide + H2O | cytoplasm | - | Kl | -
Beta-Glucuronidase | Gama-Cehc-Glucuronide + H2O + 1.39689 prot_Q3UYK1 → Gama-Carboxyethyl-Hydroxychroman + D-Glucuronate + H+ | cytoplasm | - | Kl | -
Glucuronosyltransferase | Gama-Carboxyethyl-Hydroxychroman + 0.0116487 prot_Q63886 + Uridine-5'-Diphosphate-Glucuronate → Gama-Cehc-Glucuronide + Uridine Diphosphate | cytoplasm | - | Ugt1a1 | -
UTP:Sedoheptulose 7-phosphate 1-phosphotransferase EC:2.7.1.11 (reversible) | Sedoheptulose 1,7-Bisphosphate + H+ + 0.126459 prot_P12382 + Uridine Diphosphate → Sedoheptulose 7-Phosphate + Uridine-5'-TrIphosphate | cytoplasm | - | Pfkl | -
ATP:Sedoheptulose 7-phosphate 1-phosphotransferase EC:2.7.1.11 | ATP + 0.126459 prot_P12382 + Sedoheptulose 7-Phosphate → Sedoheptulose 1,7-Bisphosphate + ADP + H+ | cytoplasm | - | Pfkl | -
Sedoheptulose 1,7-bisphosphate D-glyceraldehyde-3-phosphate-lyase Carbon fixation EC:4.1.2.13 | Sedoheptulose 1,7-Bisphosphate + 3647.69 prot_P05063 → Dihydroxyacetone Phosphate + D-Erythrose 4-Phosphate | cytoplasm | - | Aldoc | -
Sedoheptulose 1,7-bisphosphate D-glyceraldehyde-3-phosphate-lyase Carbon fixation EC:4.1.2.13 (reversible) | Dihydroxyacetone Phosphate + D-Erythrose 4-Phosphate + 5471.53 prot_P05063 → Sedoheptulose 1,7-Bisphosphate | cytoplasm | - | Aldoc | -
Sedoheptulose 1,7-bisphosphate D-glyceraldehyde-3-phosphate-lyase Carbon fixation EC:4.1.2.13 | Sedoheptulose 1,7-Bisphosphate + 3659.35 prot_Q3TJ66 → Dihydroxyacetone Phosphate + D-Erythrose 4-Phosphate | cytoplasm | - | Aldob | -
Sedoheptulose 1,7-bisphosphate D-glyceraldehyde-3-phosphate-lyase Carbon fixation EC:4.1.2.13 (reversible) | Dihydroxyacetone Phosphate + D-Erythrose 4-Phosphate + 5489.03 prot_Q3TJ66 → Sedoheptulose 1,7-Bisphosphate | cytoplasm | - | Aldob | -
Sedoheptulose 1,7-bisphosphate D-glyceraldehyde-3-phosphate-lyase Carbon fixation EC:4.1.2.13 | Sedoheptulose 1,7-Bisphosphate + 4177.78 prot_A6ZI44 → Dihydroxyacetone Phosphate + D-Erythrose 4-Phosphate | cytoplasm | - | Aldoa | -
Sedoheptulose 1,7-bisphosphate D-glyceraldehyde-3-phosphate-lyase Carbon fixation EC:4.1.2.13 (reversible) | Dihydroxyacetone Phosphate + D-Erythrose 4-Phosphate + 6266.67 prot_A6ZI44 → Sedoheptulose 1,7-Bisphosphate | cytoplasm | - | Aldoa | -
ATP:Sedoheptulose 7-phosphate 1-phosphotransferase EC:2.7.1.11 (reversible) | Sedoheptulose 1,7-Bisphosphate + ADP + H+ + 0.126459 prot_P12382 → ATP + Sedoheptulose 7-Phosphate | cytoplasm | - | Pfkl | -
UTP:Sedoheptulose 7-phosphate 1-phosphotransferase EC:2.7.1.11 | 0.126459 prot_P12382 + Sedoheptulose 7-Phosphate + Uridine-5'-TrIphosphate → Sedoheptulose 1,7-Bisphosphate + H+ + Uridine Diphosphate | cytoplasm | - | Pfkl | -
Beta-Glucuronidase (reversible) | 3'-Carboxy-Alpha-Chromanol + D-Glucuronate + H+ + 0.233357 prot_Q3UYK1 → Alpha-Cehc-Glucuronide + H2O | cytoplasm | - | Kl | -
Beta-Glucuronidase | Alpha-Cehc-Glucuronide + H2O + 6.47285 prot_Q3UYK1 → 3'-Carboxy-Alpha-Chromanol + D-Glucuronate + H+ | cytoplasm | - | Kl | -
Glucuronosyltransferase | 3'-Carboxy-Alpha-Chromanol + 0.0116487 prot_Q63886 + Uridine-5'-Diphosphate-Glucuronate → Alpha-Cehc-Glucuronide + Uridine Diphosphate | cytoplasm | - | Ugt1a1 | -
GTP:5-Hydroxy-L-Lysine O-Phosphotransferase | GTP + Erythro-5-Hydroxy-L-Lysine + 80.0397 prot_Q5U5V2 → 5-Phosphonooxy-L-Lysine + GDP | cytoplasm | - | Hykk | -
GTP:5-Hydroxy-L-Lysine O-Phosphotransferase (reversible) | 5-Phosphonooxy-L-Lysine + GDP + 10.5732 prot_Q5U5V2 → GTP + Erythro-5-Hydroxy-L-Lysine | cytoplasm | - | Hykk | -
5-Phosphonooxy-L-Lysine Phospho-Lyase | 5-Phosphonooxy-L-Lysine + H2O + 131.729 prot_F8WHK6 → L-Allysine + Ammonium + Orthophosphate | cytoplasm | - | Phykpl | -
RE0936 | Beta-Casomorphin [extracellular] + H2O [extracellular] + 0.525017 prot_C7ECU2 [cytoplasm] → Beta-Casomorphin (1-6) [extracellular] + L-Isoleucine [extracellular] | several | - | Ace2 | -
RE0936 (reversible) | Beta-Casomorphin (1-6) [extracellular] + L-Isoleucine [extracellular] + 1.042 prot_C7ECU2 [cytoplasm] → Beta-Casomorphin [extracellular] + H2O [extracellular] | several | - | Ace2 | -
RE0937 (reversible) | Neocasomorphin (1-5) [extracellular] + L-Isoleucine [extracellular] + 1.11233 prot_C7ECU2 [cytoplasm] → Neocasomorphin [extracellular] + H2O [extracellular] | several | - | Ace2 | -
RE0937 | Neocasomorphin [extracellular] + H2O [extracellular] + 1.39792 prot_C7ECU2 [cytoplasm] → Neocasomorphin (1-5) [extracellular] + L-Isoleucine [extracellular] | several | - | Ace2 | -
RE0938 | Apelin-13 [extracellular] + H2O [extracellular] + 1.12136 prot_C7ECU2 [cytoplasm] → Apelin (1-12) [extracellular] + L-Phenylalanine [extracellular] | several | - | Ace2 | -
RE0938 (reversible) | Apelin (1-12) [extracellular] + L-Phenylalanine [extracellular] + 1.03807 prot_C7ECU2 [cytoplasm] → Apelin-13 [extracellular] + H2O [extracellular] | several | - | Ace2 | -
Chymase (reversible) | Kinetensin 1-7 [extracellular] + L-Leucine [extracellular] + L-Phenylalanine [extracellular] + 1.73524 prot_A4QPC5 [cytoplasm] → Kinetensin [extracellular] + 2 H2O [extracellular] | several | - | Cma1 | -
Chymase | Kinetensin [extracellular] + 2 H2O [extracellular] + 2.38052 prot_A4QPC5 [cytoplasm] → Kinetensin 1-7 [extracellular] + L-Leucine [extracellular] + L-Phenylalanine [extracellular] | several | - | Cma1 | -
Carboxypeptidase A (reversible) | Kinetensin 1-8 [extracellular] + L-Leucine [extracellular] + 0.0131625 prot_Q7TPZ8 [cytoplasm] → Kinetensin [extracellular] + H2O [extracellular] | several | - | Cpa1 | -
Carboxypeptidase A | Kinetensin [extracellular] + H2O [extracellular] + 0.0131625 prot_Q7TPZ8 [cytoplasm] → Kinetensin 1-8 [extracellular] + L-Leucine [extracellular] | several | - | Cpa1 | -
Carboxypeptidase A (reversible) | Kinetensin 1-8 [extracellular] + L-Leucine [extracellular] + 0.134896 prot_Q504N0 [cytoplasm] → Kinetensin [extracellular] + H2O [extracellular] | several | - | Cpa2 | -
Carboxypeptidase A | Kinetensin [extracellular] + H2O [extracellular] + 0.134896 prot_Q504N0 [cytoplasm] → Kinetensin 1-8 [extracellular] + L-Leucine [extracellular] | several | - | Cpa2 | -
Carboxypeptidase A (reversible) | Kinetensin 1-8 [extracellular] + L-Leucine [extracellular] + 0.0494764 prot_D6RI56 [cytoplasm] → Kinetensin [extracellular] + H2O [extracellular] | several | - | Cpa6 | -
Carboxypeptidase A | Kinetensin [extracellular] + H2O [extracellular] + 0.0448153 prot_D6RI56 [cytoplasm] → Kinetensin 1-8 [extracellular] + L-Leucine [extracellular] | several | - | Cpa6 | -
Carboxypeptidase A (reversible) | Kinetensin 1-8 [extracellular] + L-Leucine [extracellular] + 0.0136531 prot_B2RQW9 [cytoplasm] → Kinetensin [extracellular] + H2O [extracellular] | several | - | Cpa5 | -
Carboxypeptidase A | Kinetensin [extracellular] + H2O [extracellular] + 0.0136531 prot_B2RQW9 [cytoplasm] → Kinetensin 1-8 [extracellular] + L-Leucine [extracellular] | several | - | Cpa5 | -
Carboxypeptidase A (reversible) | Neuromedin N (1-4) [extracellular] + L-Leucine [extracellular] + 0.0131625 prot_Q7TPZ8 [cytoplasm] → Neuromedin N [extracellular] + H2O [extracellular] | several | - | Cpa1 | -
Carboxypeptidase A | Neuromedin N [extracellular] + H2O [extracellular] + 0.0131625 prot_Q7TPZ8 [cytoplasm] → Neuromedin N (1-4) [extracellular] + L-Leucine [extracellular] | several | - | Cpa1 | -
Carboxypeptidase A (reversible) | Neuromedin N (1-4) [extracellular] + L-Leucine [extracellular] + 0.134896 prot_Q504N0 [cytoplasm] → Neuromedin N [extracellular] + H2O [extracellular] | several | - | Cpa2 | -
Carboxypeptidase A | Neuromedin N [extracellular] + H2O [extracellular] + 0.134896 prot_Q504N0 [cytoplasm] → Neuromedin N (1-4) [extracellular] + L-Leucine [extracellular] | several | - | Cpa2 | -
Carboxypeptidase A (reversible) | Neuromedin N (1-4) [extracellular] + L-Leucine [extracellular] + 0.0710667 prot_D6RI56 [cytoplasm] → Neuromedin N [extracellular] + H2O [extracellular] | several | - | Cpa6 | -
Carboxypeptidase A | Neuromedin N [extracellular] + H2O [extracellular] + 0.0707498 prot_D6RI56 [cytoplasm] → Neuromedin N (1-4) [extracellular] + L-Leucine [extracellular] | several | - | Cpa6 | -
Carboxypeptidase A (reversible) | Neuromedin N (1-4) [extracellular] + L-Leucine [extracellular] + 0.0136531 prot_B2RQW9 [cytoplasm] → Neuromedin N [extracellular] + H2O [extracellular] | several | - | Cpa5 | -
Carboxypeptidase A | Neuromedin N [extracellular] + H2O [extracellular] + 0.0136531 prot_B2RQW9 [cytoplasm] → Neuromedin N (1-4) [extracellular] + L-Leucine [extracellular] | several | - | Cpa5 | -
Tryptase (reversible) | Kinetensin 1-3 [extracellular] + Kinetensin 4-8 [extracellular] + L-Leucine [extracellular] + 3.5787 prot_A0A3Q4L2Q9 [cytoplasm] → Kinetensin [extracellular] + 2 H2O [extracellular] | several | - | Tpsb2 | -
Tryptase | Kinetensin [extracellular] + 2 H2O [extracellular] + 4.12199 prot_A0A3Q4L2Q9 [cytoplasm] → Kinetensin 1-3 [extracellular] + Kinetensin 4-8 [extracellular] + L-Leucine [extracellular] | several | - | Tpsb2 | -
Tryptase (reversible) | Kinetensin 1-3 [extracellular] + Kinetensin 4-8 [extracellular] + L-Leucine [extracellular] + 0.481606 prot_A1Z090 [cytoplasm] → Kinetensin [extracellular] + 2 H2O [extracellular] | several | - | Tpsab1 | -
Tryptase | Kinetensin [extracellular] + 2 H2O [extracellular] + 0.605188 prot_A1Z090 [cytoplasm] → Kinetensin 1-3 [extracellular] + Kinetensin 4-8 [extracellular] + L-Leucine [extracellular] | several | - | Tpsab1 | -
2',3'-Cyclic-Nucleotide 3'-Phosphodiesterase | 2,3-Cyclic Uridine-5'-Monophosphate [extracellular] + H2O [extracellular] + 0.0139252 prot_P16330 [cytoplasm] → 3-Uridine-5'-Monophosphate [extracellular] + H+ [extracellular] | several | 3.1.4.16 | Cnp | -
2',3'-Cyclic-Nucleotide 3'-Phosphodiesterase (reversible) | 3-Uridine-5'-Monophosphate [extracellular] + H+ [extracellular] + 0.0139252 prot_P16330 [cytoplasm] → 2,3-Cyclic Uridine-5'-Monophosphate [extracellular] + H2O [extracellular] | several | 3.1.4.16 | Cnp | -
3Alpha-Hydroxysteroid 3-Dehydrogenase (Si-Specific) | 5Alpha-Pregnane-3,20-Dione + H+ + NADH + 0.915963 prot_standard → Allopregnanolone + NAD+ | cytoplasm | 1.1 | - | -
3Alpha-Hydroxysteroid 3-Dehydrogenase (Si-Specific) (reversible) | Allopregnanolone + NAD+ + 0.915963 prot_standard → 5Alpha-Pregnane-3,20-Dione + H+ + NADH | cytoplasm | 1.1 | - | -
Steroid 21-Monooxygenase | Allopregnanolone + H+ + NADH + Oxygen + 0.915963 prot_standard → 21-Hydroxyallopregnanolone + H2O + NAD+ | cytoplasm | - | - | -
Peptidyl-Dipeptidase A | N-Acetyl-Seryl-Aspartyl-Lysyl-Proline [extracellular] + H2O [extracellular] + 3.66798 prot_F6QCP8 [cytoplasm] → N-Acetyl-Seryl-Aspartate [extracellular] + Lysyl-Proline [extracellular] | several | - | Ace | -
Peptidyl-Dipeptidase A (reversible) | N-Acetyl-Seryl-Aspartate [extracellular] + Lysyl-Proline [extracellular] + 0.521261 prot_F6QCP8 [cytoplasm] → N-Acetyl-Seryl-Aspartyl-Lysyl-Proline [extracellular] + H2O [extracellular] | several | - | Ace | -
Peptidyl-Dipeptidase A | N-Acetyl-Seryl-Aspartyl-Lysyl-Proline [extracellular] + H2O [extracellular] + 1.76827 prot_C7ECU2 [cytoplasm] → N-Acetyl-Seryl-Aspartate [extracellular] + Lysyl-Proline [extracellular] | several | - | Ace2 | -
Peptidyl-Dipeptidase A (reversible) | N-Acetyl-Seryl-Aspartate [extracellular] + Lysyl-Proline [extracellular] + 0.340504 prot_C7ECU2 [cytoplasm] → N-Acetyl-Seryl-Aspartyl-Lysyl-Proline [extracellular] + H2O [extracellular] | several | - | Ace2 | -
Peroxidase | Hypochlorous Acid [extracellular] + Nitrite [extracellular] + 1.82945 prot_A7M7R7 [cytoplasm] → Nitryl Chloride [extracellular] + H2O [extracellular] | several | - | Lpo | -
Peroxidase (reversible) | Nitryl Chloride [extracellular] + H2O [extracellular] + 0.483185 prot_A7M7R7 [cytoplasm] → Hypochlorous Acid [extracellular] + Nitrite [extracellular] | several | - | Lpo | -
NADPH:Quinone Reductase | Dopaminochrome + H+ + NADPH + 0.915963 prot_standard → Leukoaminochrome + NADP+ | cytoplasm | - | - | -
NADPH:Quinone Reductase (reversible) | Leukoaminochrome + NADP+ + 0.915963 prot_standard → Dopaminochrome + H+ + NADPH | cytoplasm | - | - | -
Beta-Glucuronidase | Gama-Cehc-Glucuronide [extracellular] + H2O [extracellular] + 1.39689 prot_Q3UYK1 [cytoplasm] → Gama-Carboxyethyl-Hydroxychroman [extracellular] + D-Glucuronate [extracellular] + H+ [extracellular] | several | - | Kl | -
Beta-Glucuronidase (reversible) | Gama-Carboxyethyl-Hydroxychroman [extracellular] + D-Glucuronate [extracellular] + H+ [extracellular] + 2.48738 prot_Q3UYK1 [cytoplasm] → Gama-Cehc-Glucuronide [extracellular] + H2O [extracellular] | several | - | Kl | -
Beta-Glucuronidase (reversible) | 3'-Carboxy-Alpha-Chromanol [extracellular] + D-Glucuronate [extracellular] + H+ [extracellular] + 0.233357 prot_Q3UYK1 [cytoplasm] → Alpha-Cehc-Glucuronide [extracellular] + H2O [extracellular] | several | - | Kl | -
Beta-Glucuronidase | Alpha-Cehc-Glucuronide [extracellular] + H2O [extracellular] + 6.47285 prot_Q3UYK1 [cytoplasm] → 3'-Carboxy-Alpha-Chromanol [extracellular] + D-Glucuronate [extracellular] + H+ [extracellular] | several | - | Kl | -
Transport of De-Fuc Form of Pa6, Lysosomal | De-Fuc Form Of Pa6 (Wo Peptide Linkage) [cytoplasm] → De-Fuc Form Of Pa6 (Wo Peptide Linkage) [lysosome] | several | - | - | -
Transport of De-Fuc Form of Pa6, Lysosomal (reversible) | De-Fuc Form Of Pa6 (Wo Peptide Linkage) [lysosome] → De-Fuc Form Of Pa6 (Wo Peptide Linkage) [cytoplasm] | several | - | - | -
NADH:Ferricytochrome-B5 Oxidoreductase | 2 Ferricytochrome B5 + NADH + 0.0106504 prot_F2Z456 → 2 Ferrocytochrome B5 + H+ + NAD+ | cytoplasm | - | Cyb5r3 | -
Steroyl Coenzyme A, Hydrogen-Donor:Oxygen Oxidoreductase Polyunsaturated Fatty Acid Biosynthesis | 2 Ferrocytochrome B5 + 2 H+ + Oxygen + Palmitoyl Coenzyme A (N-C16:0 Coenzyme A) + 10428.4 prot_P13516 → 2 Ferricytochrome B5 + 2 H2O + Palmitoleyl Coenzyme A | cytoplasm | - | Scd1 | -
NADH:Ferricytochrome-B5 Oxidoreductase | 2 Ferricytochrome B5 + NADH + 0.0026424 prot_G3UXV8 → 2 Ferrocytochrome B5 + H+ + NAD+ | cytoplasm | - | Cyb5r1 | -
Steroyl Coenzyme A, Hydrogen-Donor:Oxygen Oxidoreductase Polyunsaturated Fatty Acid Biosynthesis | 2 Ferrocytochrome B5 + 2 H+ + Oxygen + Palmitoyl Coenzyme A (N-C16:0 Coenzyme A) → 2 Ferricytochrome B5 + 2 H2O + Palmitoleyl Coenzyme A | cytoplasm | - | Gm8091 | -
NADH:Ferricytochrome-B5 Oxidoreductase | 2 Ferricytochrome B5 + NADH + 0.00956214 prot_Q3KNK3 → 2 Ferrocytochrome B5 + H+ + NAD+ | cytoplasm | - | Cyb5r2 | -
Steroyl Coenzyme A, Hydrogen-Donor:Oxygen Oxidoreductase Polyunsaturated Fatty Acid Biosynthesis | 2 Ferrocytochrome B5 + 2 H+ + Oxygen + 10428.4 prot_P13516 + Stearoyl Coenzyme A (N-C18:0 Coenzyme A) → 2 Ferricytochrome B5 + 2 H2O + Octadecenoyl Coenzyme A (N-C18:1 Coenzyme A) | cytoplasm | - | Scd1 | -
Steroyl Coenzyme A, Hydrogen-Donor:Oxygen Oxidoreductase Polyunsaturated Fatty Acid Biosynthesis | 2 Ferrocytochrome B5 + 2 H+ + Oxygen + Stearoyl Coenzyme A (N-C18:0 Coenzyme A) → 2 Ferricytochrome B5 + 2 H2O + Octadecenoyl Coenzyme A (N-C18:1 Coenzyme A) | cytoplasm | - | Gm8091 | -
Oxalosuccinate:NADP+ oxidoreductase (decarboxylating) Citrate cycle (TCA cycle) EC:1.1.1.42 | Oxalosuccinate + H+ + 0.0577693 prot_A0A087WNN7 → 2-Oxoglutarate + CO2 | cytoplasm | 1.1.1.42 | Idh1 | -
Oxalosuccinate:NADP+ oxidoreductase (decarboxylating) Citrate cycle (TCA cycle) EC:1.1.1.42 | Oxalosuccinate [mitochondrion] + H+ [mitochondrion] + 0.00121557 prot_A0A1L1SQF9 [cytoplasm] + 0.0135614 prot_P70404 [cytoplasm] + 0.00273765 prot_V9GXV0 [cytoplasm] → 2-Oxoglutarate [mitochondrion] + CO2 [mitochondrion] | several | 1.1.1.42 | Idh3g and Idh3b and Idh3a | -
Oxalosuccinate:NADP+ oxidoreductase (decarboxylating) Citrate cycle (TCA cycle) EC:1.1.1.42 | Oxalosuccinate [mitochondrion] + H+ [mitochondrion] + 0.0577693 prot_A0A087WNN7 [cytoplasm] → 2-Oxoglutarate [mitochondrion] + CO2 [mitochondrion] | several | 1.1.1.42 | Idh1 | -
Oxalosuccinate:NADP+ oxidoreductase (decarboxylating) Citrate cycle (TCA cycle) EC:1.1.1.42 | Oxalosuccinate [mitochondrion] + H+ [mitochondrion] + 0.054722 prot_A0A0U1RP68 [cytoplasm] → 2-Oxoglutarate [mitochondrion] + CO2 [mitochondrion] | several | 1.1.1.42 | Idh2 | -
Oxalosuccinate:NADP+ oxidoreductase (decarboxylating) Citrate cycle (TCA cycle) EC:1.1.1.42 | Oxalosuccinate [peroxisome] + H+ [peroxisome] + 0.0577693 prot_A0A087WNN7 [cytoplasm] → 2-Oxoglutarate [peroxisome] + CO2 [peroxisome] | several | 1.1.1.42 | Idh1 | -
Oxalosuccinate:NADP+ oxidoreductase (decarboxylating) Citrate cycle (TCA cycle) EC:1.1.1.42 | Oxalosuccinate [peroxisome] + H+ [peroxisome] + 0.054722 prot_A0A0U1RP68 [cytoplasm] → 2-Oxoglutarate [peroxisome] + CO2 [peroxisome] | several | 1.1.1.42 | Idh2 | -
Succinyl Coenzyme A:Glycine C-Succinyl-Transferase (Decarboxylating) | Glycine [mitochondrion] + 21.4251 prot_A0A0R4J0X2 [cytoplasm] + Succinyl Coenzyme A [mitochondrion] → 2-Amino-3-Oxoadipate [mitochondrion] + CoA [mitochondrion] | several | - | Alas1 | -
Succinyl Coenzyme A:Glycine C-Succinyl-Transferase (Decarboxylating) (reversible) | 2-Amino-3-Oxoadipate [mitochondrion] + CoA [mitochondrion] + 21.4251 prot_A0A0R4J0X2 [cytoplasm] → Glycine [mitochondrion] + Succinyl Coenzyme A [mitochondrion] | several | - | Alas1 | -
Succinyl Coenzyme A:Glycine C-Succinyl-Transferase (Decarboxylating) | Glycine [mitochondrion] + 19.551 prot_A2AFM0 [cytoplasm] + Succinyl Coenzyme A [mitochondrion] → 2-Amino-3-Oxoadipate [mitochondrion] + CoA [mitochondrion] | several | - | Alas2 | -
Succinyl Coenzyme A:Glycine C-Succinyl-Transferase (Decarboxylating) (reversible) | 2-Amino-3-Oxoadipate [mitochondrion] + CoA [mitochondrion] + 19.551 prot_A2AFM0 [cytoplasm] → Glycine [mitochondrion] + Succinyl Coenzyme A [mitochondrion] | several | - | Alas2 | -
Succinyl Coenzyme A:Glycine C-Succinyl-Transferase (Decarboxylating) | 2-Amino-3-Oxoadipate [mitochondrion] + H+ [mitochondrion] + 21.4251 prot_A0A0R4J0X2 [cytoplasm] → 5-Amino-4-Oxopentanoate [mitochondrion] + CO2 [mitochondrion] | several | - | Alas1 | -
Succinyl Coenzyme A:Glycine C-Succinyl-Transferase (Decarboxylating) (reversible) | 5-Amino-4-Oxopentanoate [mitochondrion] + CO2 [mitochondrion] + 21.4251 prot_A0A0R4J0X2 [cytoplasm] → 2-Amino-3-Oxoadipate [mitochondrion] + H+ [mitochondrion] | several | - | Alas1 | -
Succinyl Coenzyme A:Glycine C-Succinyl-Transferase (Decarboxylating) | 2-Amino-3-Oxoadipate [mitochondrion] + H+ [mitochondrion] + 19.551 prot_A2AFM0 [cytoplasm] → 5-Amino-4-Oxopentanoate [mitochondrion] + CO2 [mitochondrion] | several | - | Alas2 | -
Succinyl Coenzyme A:Glycine C-Succinyl-Transferase (Decarboxylating) (reversible) | 5-Amino-4-Oxopentanoate [mitochondrion] + CO2 [mitochondrion] + 19.551 prot_A2AFM0 [cytoplasm] → 2-Amino-3-Oxoadipate [mitochondrion] + H+ [mitochondrion] | several | - | Alas2 | -
Glycerone phosphate phosphohydrolase (alkaline optimum) EC:3.1.3.1 | Dihydroxyacetone Phosphate [extracellular] + H2O [extracellular] + 0.00709506 prot_B7XGA6 [cytoplasm] → Glycerone [extracellular] + Orthophosphate [extracellular] | several | 3.1.3.1, 3.1.3.2 | Alpl | -
Glycerone phosphate phosphohydrolase (alkaline optimum) EC:3.1.3.1 (reversible) | Glycerone [extracellular] + Orthophosphate [extracellular] + 0.00709506 prot_B7XGA6 [cytoplasm] → Dihydroxyacetone Phosphate [extracellular] + H2O [extracellular] | several | 3.1.3.1, 3.1.3.2 | Alpl | -
Citrate hydro-lyase Citrate cycle (TCA cycle) / Glyoxylate and dicarboxylate metabolism EC:4.2.1.4 | Citrate [mitochondrion] + 0.0138086 prot_A0A2R8VHM8 [cytoplasm] → Cis-Aconitate [mitochondrion] + H2O [mitochondrion] | several | - | Aco2 | -
Citrate hydro-lyase Citrate cycle (TCA cycle) / Glyoxylate and dicarboxylate metabolism EC:4.2.1.4 (reversible) | Cis-Aconitate [mitochondrion] + H2O [mitochondrion] + 0.000839687 prot_A0A2R8VHM8 [cytoplasm] → Citrate [mitochondrion] | several | - | Aco2 | -
Citrate hydro-lyase Citrate cycle (TCA cycle) / Glyoxylate and dicarboxylate metabolism EC:4.2.1.4 | Citrate [mitochondrion] + 5.14287 prot_P28271 [cytoplasm] → Cis-Aconitate [mitochondrion] + H2O [mitochondrion] | several | - | Aco1 | -
Citrate hydro-lyase Citrate cycle (TCA cycle) / Glyoxylate and dicarboxylate metabolism EC:4.2.1.4 (reversible) | Cis-Aconitate [mitochondrion] + H2O [mitochondrion] + 5.24177 prot_P28271 [cytoplasm] → Citrate [mitochondrion] | several | - | Aco1 | -
Citrate oxaloacetate-lyase ((pro-3S)-CH2COO- -->acetate) Citrate cycle (TCA cycle) EC:4.1.3.6 | Citrate [mitochondrion] + 0.915963 prot_standard [cytoplasm] → Acetate [mitochondrion] + Oxaloacetate [mitochondrion] | several | 4.1.3.6 | - | -
Isocitrate:NADP+ oxidoreductase (decarboxylating) Citrate cycle (TCA cycle) EC:1.1.1.42 | Isocitric Acid + NADP+ + 0.23301 prot_A0A087WNN7 → Oxalosuccinate + H+ + NADPH | cytoplasm | 1.1.1.42 | Idh1 | -
Isocitrate:NADP+ oxidoreductase (decarboxylating) Citrate cycle (TCA cycle) EC:1.1.1.42 (reversible) | Oxalosuccinate + H+ + NADPH + 0.0577693 prot_A0A087WNN7 → Isocitric Acid + NADP+ | cytoplasm | 1.1.1.42 | Idh1 | -
Isocitrate:NADP+ oxidoreductase (decarboxylating) Citrate cycle (TCA cycle) EC:1.1.1.42 | Isocitric Acid + NADP+ + 0.054722 prot_A0A0U1RP68 → Oxalosuccinate + H+ + NADPH | cytoplasm | 1.1.1.42 | Idh2 | -
Isocitrate:NADP+ oxidoreductase (decarboxylating) Citrate cycle (TCA cycle) EC:1.1.1.42 (reversible) | Oxalosuccinate + H+ + NADPH + 0.054722 prot_A0A0U1RP68 → Isocitric Acid + NADP+ | cytoplasm | 1.1.1.42 | Idh2 | -
Isocitrate:NADP+ oxidoreductase (decarboxylating) Citrate cycle (TCA cycle) EC:1.1.1.42 | Isocitric Acid [mitochondrion] + NADP+ [mitochondrion] + 0.23301 prot_A0A087WNN7 [cytoplasm] → Oxalosuccinate [mitochondrion] + H+ [mitochondrion] + NADPH [mitochondrion] | several | 1.1.1.42 | Idh1 | -
EC:1.1.1.42 (reversible) | Oxalosuccinate [mitochondrion] + H+ [mitochondrion] + NADH [mitochondrion] + 0.00121557 prot_A0A1L1SQF9 [cytoplasm] + 0.0135614 prot_P70404 [cytoplasm] + 0.00273765 prot_V9GXV0 [cytoplasm] → Isocitric Acid [mitochondrion] + NAD+ [mitochondrion] | several | - | Idh3g and Idh3b and Idh3a | -
Isocitrate:NADP+ oxidoreductase (decarboxylating) Citrate cycle (TCA cycle) EC:1.1.1.42 | Isocitric Acid [mitochondrion] + NADP+ [mitochondrion] + 0.054722 prot_A0A0U1RP68 [cytoplasm] → Oxalosuccinate [mitochondrion] + H+ [mitochondrion] + NADPH [mitochondrion] | several | 1.1.1.42 | Idh2 | -
EC:1.1.1.42 (reversible) | Oxalosuccinate [mitochondrion] + H+ [mitochondrion] + NADH [mitochondrion] + 0.0577693 prot_A0A087WNN7 [cytoplasm] → Isocitric Acid [mitochondrion] + NAD+ [mitochondrion] | several | - | Idh1 | -
EC:1.1.1.42 | Isocitric Acid [mitochondrion] + NAD+ [mitochondrion] + 0.00448403 prot_A0A1L1SQF9 [cytoplasm] + 0.0500259 prot_P70404 [cytoplasm] + 0.0100987 prot_V9GXV0 [cytoplasm] → Oxalosuccinate [mitochondrion] + H+ [mitochondrion] + NADH [mitochondrion] | several | - | Idh3g and Idh3b and Idh3a | -
EC:1.1.1.42 (reversible) | Oxalosuccinate [mitochondrion] + H+ [mitochondrion] + NADH [mitochondrion] + 0.054722 prot_A0A0U1RP68 [cytoplasm] → Isocitric Acid [mitochondrion] + NAD+ [mitochondrion] | several | - | Idh2 | -
EC:1.1.1.42 | Isocitric Acid [mitochondrion] + NAD+ [mitochondrion] + 0.23301 prot_A0A087WNN7 [cytoplasm] → Oxalosuccinate [mitochondrion] + H+ [mitochondrion] + NADH [mitochondrion] | several | - | Idh1 | -
EC:1.1.1.42 | Isocitric Acid [mitochondrion] + NAD+ [mitochondrion] + 0.054722 prot_A0A0U1RP68 [cytoplasm] → Oxalosuccinate [mitochondrion] + H+ [mitochondrion] + NADH [mitochondrion] | several | - | Idh2 | -
Isocitrate hydro-lyase Citrate cycle (TCA cycle) / Glyoxylate and dicarboxylate metabolism EC:4.2.1.3 | Isocitric Acid [mitochondrion] + 0.0457541 prot_A0A2R8VHM8 [cytoplasm] → Cis-Aconitate [mitochondrion] + H2O [mitochondrion] | several | - | Aco2 | -
Isocitrate hydro-lyase Citrate cycle (TCA cycle) / Glyoxylate and dicarboxylate metabolism EC:4.2.1.3 | Isocitric Acid [mitochondrion] + 5.14287 prot_P28271 [cytoplasm] → Cis-Aconitate [mitochondrion] + H2O [mitochondrion] | several | - | Aco1 | -
Isocitrate:NADP+ oxidoreductase (decarboxylating) Citrate cycle (TCA cycle) EC:1.1.1.42 | Isocitric Acid [peroxisome] + NADP+ [peroxisome] + 0.23301 prot_A0A087WNN7 [cytoplasm] → Oxalosuccinate [peroxisome] + H+ [peroxisome] + NADPH [peroxisome] | several | 1.1.1.42 | Idh1 | -
Isocitrate:NADP+ oxidoreductase (decarboxylating) Citrate cycle (TCA cycle) EC:1.1.1.42 (reversible) | Oxalosuccinate [peroxisome] + H+ [peroxisome] + NADPH [peroxisome] + 0.0577693 prot_A0A087WNN7 [cytoplasm] → Isocitric Acid [peroxisome] + NADP+ [peroxisome] | several | 1.1.1.42 | Idh1 | -

Subsystem: Miscellaneous